A KEGG organism pathway
Organism: Enterobacteriaceae endosymbiont of Macroplea mutica (Prokaryotes > Bacteria > Enterobacteria > unclassified Enterobacteriaceae)
The steps and any description are KEGG's general ones. This genome's genes are matched to them by orthology.
Only part of this genome's gene assignments is listed here.

## Interactions and regulation (reference wiring, genes placed by orthology)
* beta-Lactam antibiotics inhibits mrdA.

## Genes
* mrdA (GJT87_01490): penicillin-binding protein 2 [K05515; EC 3.4.16.4]

This pathway is beta-Lactam resistance - Enterobacteriaceae endosymbiont of Macroplea mutica.
KEGG pathway eem01501
Class: Human Diseases > Drug resistance: antimicrobial
